Path2Models BMID000000140897: D-Glutamine and D-glutamate metabolism
Organism: Staphylococcus aureus subsp. aureus USA300_FPR3757
6 reactions and 7 genes.
The model assigns no subsystems; reactions are grouped by the KEGG pathway of their KEGG reaction, so a group may be only a fragment of its pathway. Arrows are two-way because the pipeline did not curate directions.

- H(+) + ADP + phosphate + UDP-N-acetylmuramoyl-L-alanyl-D-glutamate(4-) <=> UDP-N-acetylmuramoyl-L-alaninate(3-) + ATP + D-glutamate in the intracellular. UDP-N-acetylmuramoyl-L-alanine:D-glutamate ligase(ADP-forming) (EC 6.3.2.9), encoded by SAUSA300_1077.
- L-glutamate <=> D-glutamate in the intracellular. glutamate racemase (EC 5.1.1.3), encoded by SAUSA300_1049.
- H(+) + UDP-N-acetylmuramoyl-L-alaninate(3-) + ADP + phosphate <=> ATP + L-alanine zwitterion + UDP-N-acetyl-alpha-D-muramate in the intracellular. UDP-N-acetylmuramate:L-alanine ligase (ADP-forming) (EC 6.3.2.8), encoded by SAUSA300_1686.
- H2O + L-glutamine zwitterion <=> NH4(+) + L-glutamate in the intracellular. L-Glutamine amidohydrolase (EC 1.4.1.13, 1.4.7.1, 3.5.1.2, 3.5.1.38, 4.3.3.6, 6.3.5.4, 6.3.5.5), encoded by SAUSA300_1201.
- H2O + NAD(+) + L-glutamate <=> H(+) + NADH(2-) + NH4(+) + 2-oxoglutarate in the intracellular. L-glutamate:NAD+ oxidoreductase (deaminating) (EC 1.4.1.2, 1.4.1.3, 1.4.1.4), encoded by SAUSA300_0861 or SAUSA300_0445 or SAUSA300_0446.
- H2O + NADP(+) + L-glutamate <=> H(+) + NH4(+) + 2-oxoglutarate + NADPH in the intracellular. L-Glutamate:NADP+ oxidoreductase (deaminating) (EC 1.4.1.13, 1.4.1.2, 1.4.1.3, 1.4.1.4), encoded by SAUSA300_0445 or SAUSA300_0446 or SAUSA300_0861.